Methylococcus_capsulatus_Bath-GEM_v1.0 (xinlia/BuildGEM): Inorganic Ion Transport and Metabolism
Organism: Methylococcus capsulatus str. Bath
30 reactions and 44 genes.
The model file names no subsystems; reactions are grouped by the subsystem or pathway that their identifiers have in BiGG, VMH, KEGG or MetaCyc, so a group may be only a fragment of its pathway.

1. Calcium (Ca+2) transport out via proton antiport (periplasm) (CA2t3pp)
   Ca(2+) [cytosol] + H(+) [periplasm] => Ca(2+) [periplasm] + H(+) [cytosol]
   Genes: MCA_RS02695 [MCA0545] or cax [MCA0142] or cax [MCA1907]

2. Calcium / sodium antiporter (1:1) (CAt6pp)
   Ca(2+) [cytosol] + Na(+) [periplasm] <=> Ca(2+) [periplasm] + Na(+) [cytosol]
   Genes: MCA_RS04185 [MCA0850]

3. Sodium transport out via proton antiport (cytoplasm to periplasm) (NAt3pp)
   H(+) [periplasm] + Na(+) [cytosol] => H(+) [cytosol] + Na(+) [periplasm]
   Genes: MCA_RS02695 [MCA0545] or nhaD [MCA1700] or nhaD [MCA1762] or nhaD [MCA2058] or nhaD [MCA2735]

4. Chloride transport out via proton antiport (2:1) (periplasm) (CLt3_2pp)
   2 Cl(-) [periplasm] + H(+) [cytosol] => 2 Cl(-) [cytosol] + H(+) [periplasm]
   Genes: clcA [MCA2509]

5. Iron (+2) transport in via permease (no H+) (FE2tpp)
   Fe2+ [periplasm] => Fe(2+) [cytosol]
   Genes: MCA_RS16805 [MCA0974] or MCA_RS16810 [MCA0975] or MCA_RS08505 [MCA1728] or MCA_RS11855 [MCA2417]

6. Magnesium (+2) transport in via diffusion (MG2tpp)
   Mg(2+) [periplasm] => Mg(2+) [cytosol]
   Genes: mgtE [MCA0108]

7. Magnesium (Mg+2) ABC transporter (ubtake, periplasm) (MG2uabcpp), EC 3.6.3.2
   ATP [cytosol] + H2O [cytosol] + Mg(2+) [periplasm] => ADP [cytosol] + H(+) [cytosol] + Mg(2+) [cytosol] + phosphate [cytosol]
   Genes: mgtA [MCA1929]

8. Diffusion NH3 between Periplasm and Cytosol (NH4tpp)
   Ammonium [periplasm] <=> Ammonium [cytosol]
   Genes: (MCA_RS01320 [MCA0268] and MCA_RS02425 [MCA0490] and MCA_RS10445 [MCA2136]) or MCA_RS07770 [MCA1581]

9. Nitrate transport in via nitrite antiport (periplasm) (NO3t7pp)
   nitrite [cytosol] + nitrate [periplasm] <=> nitrite [periplasm] + nitrate [cytosol]
   Genes: MCA_RS02925 [MCA0589] or MCA_RS02950 [MCA0594]

10. Diffusion H2O between Periplasm and Cytosol (O2tpp)
   dioxygen [periplasm] <=> dioxygen [cytosol]

11. Phosphate reversible transport via symport (periplasm) (PIt2rpp)
   H(+) [periplasm] + phosphate [periplasm] <=> H(+) [cytosol] + phosphate [cytosol]
   Genes: MCA_RS04925 [MCA1005]

12. Phosphate transport via ABC system (uptake, periplasm) (PIuabcpp), EC 3.6.3.27
   ATP [cytosol] + H2O [cytosol] + phosphate [periplasm] => ADP [cytosol] + H(+) [cytosol] + 2 phosphate [cytosol]
   Genes: pstC [MCA1072] and pstA [MCA1073] and pstB [MCA1074]

13. Presqualene-diphosphate synthase (PSPPS), EC 2.5.1.103, 2.5.1.21, 2.5.1.96
   2 Farnesyl diphosphate => diphosphate(3-) + presqualene diphosphate  (cytosol)
   Genes: MCA_RS04020 [MCA0813]

14. Sulfate transport via ABC system (periplasm) (SULabcpp), EC 3.6.3.25
   ATP [cytosol] + H2O [cytosol] + sulfate [periplasm] => ADP [cytosol] + H(+) [cytosol] + phosphate [cytosol] + sulfate [cytosol]
   Genes: MCA_RS05815 [MCA1181] and cysW [MCA1182] and cysT [MCA1183]

15. Thiosulfate transport via ABC system (periplasm) (TSULabcpp), EC 3.6.3.25
   ATP [cytosol] + H2O [cytosol] + trioxidosulfanidosulfate(1-) [periplasm] => ADP [cytosol] + H(+) [cytosol] + phosphate [cytosol] + trioxidosulfanidosulfate(1-) [cytosol]
   Genes: MCA_RS05815 [MCA1181] and cysW [MCA1182] and cysT [MCA1183]

16. Cadmium (Cd+2) transport out via proton antiport (periplasm) (CD2t3pp)
   2 Cadmium [cytosol] + H(+) [periplasm] => 2 Cadmium [periplasm] + H(+) [cytosol]
   Genes: MCA_RS00395 [MCA0079] or MCA_RS06115 [MCA1239] or MCA_RS06405 [MCA1298] or MCA_RS08700 [MCA1767] or MCA_RS04795 [MCA0978]

17. Cadmium (+2) transport in via permease (no H+) (CD2tpp)
   Cadmium [periplasm] => Cadmium [cytosol]
   Genes: MCA_RS16805 [MCA0974] or MCA_RS16810 [MCA0975] or MCA_RS08505 [MCA1728] or MCA_RS11855 [MCA2417]

18. Cobalt (Co+2) transport out via proton antiport (periplasm) (COBALT2t3pp)
   2 Co(2+) [cytosol] + H(+) [periplasm] => 2 Co(2+) [periplasm] + H(+) [cytosol]
   Genes: MCA_RS00395 [MCA0079] or MCA_RS06115 [MCA1239] or MCA_RS06405 [MCA1298] or MCA_RS08700 [MCA1767] or MCA_RS04795 [MCA0978] or MCA_RS13310 [MCA2720]

19. Cobalt transport in via permease (no H+) (COBALT2tpp)
   Co(2+) [periplasm] => Co(2+) [cytosol]
   Genes: MCA_RS16805 [MCA0974] or MCA_RS16810 [MCA0975] or MCA_RS08505 [MCA1728] or MCA_RS11855 [MCA2417]

20. Copper (Cu+2) ABC transporter (periplasm) (CU2abcpp), EC 3.6.3, 3.6.3.4
   ATP [cytosol] + Cu2+ [cytosol] + H2O [cytosol] => ADP [cytosol] + Cu2+ [periplasm] + H(+) [cytosol] + phosphate [cytosol]
   Genes: MCA_RS03480 [MCA0705] or MCA_RS10145 [MCA2072] or MCA_RS11085 [MCA2264]

21. Copper transport in via permease (no H+) (CU2tpp)
   Cu2+ [periplasm] => Cu2+ [cytosol]
   Genes: MCA_RS16810 [MCA0975] or MCA_RS08505 [MCA1728] or MCA_RS11855 [MCA2417]

22. Potassium ABC transporter (periplasm) (Kabcpp), EC 3.6.3.10, 3.6.3.12
   ATP [cytosol] + H2O [cytosol] + K(+) [periplasm] => ADP [cytosol] + H(+) [cytosol] + K(+) [cytosol] + phosphate [cytosol]
   Genes: kdpB [MCA2216] and kdpC [MCA2215] and kdpA [MCA2217]

23. Potassium transport out via proton antiport (periplasm) (Kt3pp)
   H(+) [periplasm] + K(+) [cytosol] => H(+) [cytosol] + K(+) [periplasm]
   Genes: MCA_RS02695 [MCA0545] or MCA_RS07485 [MCA1519] or MCA_RS08665 [MCA1760] or MCA_RS04560 [MCA0928]

24. Potassium transport in via proton symport (periplasm) (Kt2pp)
   H(+) [periplasm] + K(+) [periplasm] => H(+) [cytosol] + K(+) [cytosol]
   Genes: MCA_RS09985 [MCA2041] or MCA_RS04785 [MCA0976]

25. Manganese (Mn+2) transport out via proton antiport (periplasm) (MN2t3pp)
   H(+) [periplasm] + Manganese(2+) [cytosol] => H(+) [cytosol] + Manganese(2+) [periplasm]
   Genes: MCA_RS08855 [MCA1801]

26. Manganese transport in via permease (no H+) (MN2tpp)
   Manganese(2+) [periplasm] => Manganese(2+) [cytosol]
   Genes: MCA_RS16805 [MCA0974] or MCA_RS16810 [MCA0975] or MCA_RS08505 [MCA1728] or MCA_RS11855 [MCA2417]

27. Nickel (Ni+2) transport out via proton antiport (periplasm) (NI2t3pp)
   H(+) [periplasm] + 2 Nickel [cytosol] => H(+) [cytosol] + 2 Nickel [periplasm]
   Genes: MCA_RS13310 [MCA2720]

28. Nickel transport via ABC system (uptake, periplasm) (NI2uabcpp), EC 3.6.3.24
   ATP [cytosol] + H2O [cytosol] + Nickel [periplasm] => ADP [cytosol] + H(+) [cytosol] + Nickel [cytosol] + phosphate [cytosol]
   Genes: mgtA [MCA1929]

29. Zinc (Zn+2) transport out via proton antiport (periplasm) (ZN2t3pp)
   H(+) [periplasm] + 2 Zinc [cytosol] => H(+) [cytosol] + 2 Zinc [periplasm]
   Genes: MCA_RS00395 [MCA0079] or MCA_RS06115 [MCA1239] or MCA_RS06405 [MCA1298] or MCA_RS08700 [MCA1767] or MCA_RS04795 [MCA0978] or MCA_RS11390 [MCA2324]

30. Zinc transport in via permease (no H+) (ZN2tpp)
   Zinc [periplasm] => Zinc [cytosol]
   Genes: MCA_RS16805 [MCA0974] or MCA_RS16810 [MCA0975] or MCA_RS08505 [MCA1728] or MCA_RS11855 [MCA2417]